One subsystem of Gut microbiome atlas model msp_0327, a genome-scale metabolic model of [Bacteroides] sp. CAG:545 (metagenomic species pangenome msp_0327): 17 reactions.
The model file names no subsystems; reactions are grouped by the subsystem or pathway that their identifiers have in BiGG, VMH, KEGG or MetaCyc, so a group may be only a fragment of its pathway.

reaction | equation | compartment | EC | gene rule | PMID
D-Mannitol:NAD+ 2-oxidoreductase | NAD + D-Mannitol ⇌ NADH + H+ + D-Fructose | cytosol | 1.1.1.11, 1.1.1.67 | - | -
D-Glucitol:NAD+ 2-oxidoreductase | NAD + Sorbitol ⇌ NADH + H+ + D-Fructose | cytosol | 1.1.1.14, 1.1.1.15 | - | -
Protein-N(pai)-phosphohistidine:sugar N(pai)-phosphotransferase | H+ + D-Fructose + Protein N-pros-phosphohistidine → D-fructose-1-phosphate + Protein histidine | cytosol | 2.7.1.69 | - | -
ATP:D-fructose-1-phosphate 6-phosphotransferase | ATP + D-fructose-1-phosphate → ADP + D-fructose-1,6-bisphosphate | cytosol | 2.7.1.56 | - | -
D-Fructose 1-phosphate D-glyceraldehyde-3-phosphate-lyase | D-fructose-1-phosphate → Glycerone-phosphate + D-Glyceraldehyde | cytosol | 4.1.2.13 | - | -
L-Rhamnulose-1-phosphate lactaldehyde-lyase | L-Rhamnulose 1-phosphate ⇌ Glycerone-phosphate + L-Lactaldehyde | cytosol | 4.1.2.19 | - | -
L-Rhamnose ketol-isomerase | L-Rhamnose ⇌ L-Rhamnulose | cytosol | 5.3.1.14 | - | -
ATP:L-rhamnulose 1-phosphotransferase | ATP + L-Rhamnulose ⇌ ADP + L-Rhamnulose 1-phosphate | cytosol | 2.7.1.5 | - | -
ATP:6-deoxy-L-galactose 1-phosphotransferase | ATP + L-Fucose ⇌ ADP + L-Fucose 1-phosphate | cytosol | 2.7.1.52 | - | -
GTP:L-fucose-1-phosphate guanylyltransferase | GTP + L-Fucose 1-phosphate ⇌ PPi + GDP-L-fucose | cytosol | 2.7.7.30 | - | -
L-Fucose ketol-isomerase | L-Fucose ⇌ L-Fuculose | cytosol | 5.3.1.25 | - | -
Protein-N(pai)-phosphohistidine:sugar N(pai)-phosphotransferase | H+ + D-Mannose + Protein N-pros-phosphohistidine → D-mannose-6-phosphate + Protein histidine | cytosol | 2.7.1.69 | - | -
D-Mannose 6-phosphate 1,6-phosphomutase | D-mannose-6-phosphate ⇌ D-Mannose1-phosphate | cytosol | 5.4.2.8 | - | -
GTP:alpha-D-mannose-1-phosphate guanylyltransferase | GTP + D-Mannose1-phosphate ⇌ PPi + GDP-mannose | cytosol | 2.7.7.13 | - | -
GDPmannose 4,6-hydro-lyase | GDP-mannose → H2O + GDP-4-dehydro-D-rhamnose | cytosol | 4.2.1.47 | - | -
GDP-L-fucose:NADP+ 4-oxidoreductase (3,5-epimerizing) | NADPH + H+ + GDP-4-dehydro-D-rhamnose → NADP + GDP-L-fucose | cytosol | 1.1.1.271 | - | -
Protein-N(pai)-phosphohistidine:sugar N(pai)-phosphotransferase | H+ + D-Mannitol + Protein N-pros-phosphohistidine → D-mannitol-1-phosphate + Protein histidine | cytosol | 2.7.1.69 | - | -

Subsystem: Fructose and mannose metabolism